One subsystem of AGORA2 Bacteroides sp 1 1 14, a genome-scale metabolic model of Bacteroides sp 1 1 14, version 2.01: 12 reactions and 13 genes.

- N6-(1,2-Dicarboxyethyl)-AMP <=> AMP + Fumarate in the cytosol. adenylsuccinate lyase (EC 4.3.2.2), encoded by 469585.3.peg.1643.
- (S)-2-[5-Amino-1-(5-phospho-D-ribosyl)imidazole-4-carboxamido]succinate <=> 5-Amino-1-(5-Phospho-D-ribosyl)imidazole-4-carboxamide + Fumarate in the cytosol. adenylosuccinate lyase (EC 4.3.2.2), encoded by 469585.3.peg.1643.
- 10-Formyltetrahydrofolate + 5-Amino-1-(5-Phospho-D-ribosyl)imidazole-4-carboxamide <=> 5-Formamido-1-(5-phospho-D-ribosyl)imidazole-4-carboxamide + 5,6,7,8-Tetrahydrofolate in the cytosol. Phosphoribosylaminoimidazolecarboxamide Formyltransferase (EC 2.1.2.3), encoded by 469585.3.3745_12.peg or 469585.3.4146_12.peg.
- H2O + IMP <=> 5-Formamido-1-(5-phospho-D-ribosyl)imidazole-4-carboxamide in the cytosol. IMP Cyclohydrolase (EC 2.1.2.3, 3.5.4.10), encoded by 469585.3.3745_12.peg.
- L-glutamine + H2O + 5-Phospho-alpha-D-ribose 1-diphosphate => L-glutamate + Diphosphate + 5-Phospho-beta-D-ribosylamine in the cytosol. Glutamine Phosphoribosyldiphosphate Amidotransferase (EC 2.4.2.14), encoded by 469585.3.1285.peg or 469585.3.4202.peg.
- ATP + Glycine + 5-Phospho-beta-D-ribosylamine => ADP + N1-(5-Phospho-D-ribosyl)glycinamide + H+ + phosphate in the cytosol. phosphoribosylglycinamide synthetase (EC 6.3.4.13), encoded by 469585.3.3870.peg.
- 10-Formyltetrahydrofolate + N1-(5-Phospho-D-ribosyl)glycinamide => N2-Formyl-N1-(5-phospho-D-ribosyl)glycinamide + H+ + 5,6,7,8-Tetrahydrofolate in the cytosol. phosphoribosylglycinamide formyltransferase, irreversible (EC 2.1.2.2), encoded by 469585.3.2416_4.peg or 469585.3.3982_3.peg.
- ATP + N2-Formyl-N1-(5-phospho-D-ribosyl)glycinamide + L-glutamine + H2O => ADP + 2-(Formamido)-N1-(5-phospho-D-ribosyl)acetamidine + L-glutamate + H+ + phosphate in the cytosol. Phosphoribosylformylglycinamidine Synthase (EC 6.3.5.3), encoded by 469585.3.4409_5_6.peg or 469585.3.4409_5_6.peg.
- ATP + 2-(Formamido)-N1-(5-phospho-D-ribosyl)acetamidine => ADP + 5-amino-1-(5-phospho-D-ribosyl)imidazole + 2 H+ + phosphate in the cytosol. phosphoribosylaminoimidazole synthase (EC 6.3.3.1), encoded by 469585.3.51_8.peg.
- 5-amino-1-(5-phospho-D-ribosyl)imidazole + ATP + Bicarbonate => 5-amino-1-(5-phospho-D-ribosyl)imidazole-4-carboxylate + ADP + H+ + phosphate in the cytosol. Phosphoribosylaminoimidazole carboxylase (EC 4.1.1.21), encoded by 469585.3.4750_22.peg.
- 5-amino-1-(5-phospho-D-ribosyl)imidazole-4-carboxylate + L-aspartate + ATP => (S)-2-[5-Amino-1-(5-phospho-D-ribosyl)imidazole-4-carboxamido]succinate + ADP + H+ + phosphate in the cytosol. phosphoribosylaminoimidazolesuccinocarboxamide synthase (EC 6.3.2.6), encoded by 469585.3.57_10.peg.
- ATP + Formate + N1-(5-Phospho-D-ribosyl)glycinamide => ADP + N2-Formyl-N1-(5-phospho-D-ribosyl)glycinamide + H+ + phosphate in the cytosol. GAR transformylase-T (EC 2.1.2.-), encoded by 469585.3.peg.2416.

Subsystem: Purine synthesis